AGORA2 Shigella flexneri 2850 71: Methionine and cysteine metabolism
Organism: Shigella flexneri 2850 71
19 reactions and 20 genes.

- 5 Methyltetrahydropteroyltri L glutamate + S-Adenosyl-L-homocysteine + H+ ⇌ S-Adenosyl-L-methionine + Tetrahydropteroyltri L glutamate in the cytosol. Methyltransferase (EC 2.1.1.-), encoded by BE84_RS21260. MetaNetX MNXR29256.
- S-Adenosyl-L-homocysteine + H2O ⇌ Adenine + S-Ribosyl-L-homocysteine in the cytosol. S-adenosylhomocysteine nucleosidase reversible (EC 3.2.2.9), encoded by BE84_RS01195 and BE84_RS01195. MetaNetX MNXR579.
- S-Ribosyl-L-homocysteine → 4,5-dihydroxy-2,3-pentanedione + L-homocysteine in the cytosol. S-ribosylhomocysteine cleavage enzyme (EC 4.4.1.21), encoded by BE84_RS16035. MetaNetX MNXR4623.
- L-homocysteine + L-serine → L-cystathionine + H2O in the cytosol. Cystathionine Beta-Synthase (EC 4.2.1.22), encoded by 766158.3.2848_5.peg or 766158.3.2858_7.peg. Rhea 10115; KEGG R01290; MetaNetX MNXR97019.
- L-cystathionine + H2O → L-homocysteine + Ammonium + Pyruvate in the cytosol. cystathionine b-lyase (EC 4.4.1.8), encoded by 766158.3.3511_18.peg. MetaNetX MNXR93712.
- 5-Methyltetrahydrofolate + L-homocysteine → H+ + L-methionine + 5,6,7,8-Tetrahydrofolate in the cytosol. Methionine Synthase (EC 2.1.1.13), encoded by 766158.3.3811.peg. Rhea 11175; KEGG R00946; MetaNetX MNXR101481.
- ATP + H2O + L-methionine → S-Adenosyl-L-methionine + phosphate + Diphosphate in the cytosol. Methionine Adenosyltransferase (EC 2.5.1.6), encoded by BE84_RS17335. Rhea 21083; KEGG R00177; MetaNetX MNXR101407.
- L-Methionine Sulfoxide + Reduced thioredoxin ⇌ H2O + L-methionine + Oxidized thioredoxin in the cytosol. L-methionine-S-oxide reductase, reversible (EC 1.8.4.13, 1.8.4.14), encoded by BE84_RS24730. MetaNetX MNXR83306.
- O-Acetyl-L-serine + Reduced thioredoxin + thiosulfate(2-) ⇌ Acetate + L-cysteine + H+ + Sulfite + Oxidized thioredoxin in the cytosol. cysteine synthase (Thiosulfate) (EC 2.5.1.47), encoded by BE84_RS14425. MetaNetX MNXR82091.
- L-cysteine + H2O → Hydrogen sulfide + Ammonium + Pyruvate in the cytosol. Cysteine Desulfhydrase (EC 4.4.1.1), encoded by BE84_RS17710. MetaNetX MNXR82085.
- O-Acetyl-L-serine + Hydrogen sulfide → Acetate + L-cysteine + H+ in the cytosol. cysteine synthase (EC 2.5.1.47), encoded by 766158.3.2848_5.peg or 766158.3.2858_7.peg. MetaNetX MNXR30965.
- O-Acetyl-L-homoserine + L-cysteine → Acetate + L-cystathionine + H+ in the cytosol. O-Acetyl-L-homoserine succinate-lyase (adding cysteine) (EC 2.5.1.48), encoded by 766158.3.4063.peg. MetaNetX MNXR79604.
- L-cysteine + O-Succinyl-L-homoserine ⇌ L-cystathionine + H+ + Succinate in the cytosol. O-succinylhomoserine lyase reversible (EC 4.2.99.9), encoded by BE84_RS20645. MetaNetX MNXR15065.
- H2O + O-Succinyl-L-homoserine ⇌ 2-Oxobutanoate + H+ + Ammonium + Succinate in the cytosol. O-succinylhomoserine lyase (elimination), reversible (EC 4.2.99.9), encoded by BE84_RS20645. MetaNetX MNXR84197.
- 5 Methyltetrahydropteroyltri L glutamate + L-homocysteine → L-methionine + Tetrahydropteroyltri L glutamate in the cytosol. 5 methyltetrahydropteroyltriglutamate homocysteine S methyltransferase (EC 2.1.1.14), encoded by 766158.3.4177_18.peg. MetaNetX MNXR7613.
- L-homoserine + Succinyl-CoA → CoA + O-Succinyl-L-homoserine in the cytosol. homoserine O-succinyltransferase (EC 2.3.1.46), encoded by 766158.3.3803.peg. MetaNetX MNXR3051.
- Phosphoadenosine phosphosulfate + Reduced thioredoxin → 2 H+ + adenosine 3,5-bismonophosphate(4-) + Sulfite + Oxidized thioredoxin in the cytosol. RE3009C, encoded by BE84_RS16690 and unknown gene. MetaNetX MNXR83571.
- Acetyl-CoA + L-serine → O-Acetyl-L-serine + CoA in the cytosol. Serine acetyltransferase (EC 2.3.1.30), encoded by 766158.3.4458_1.peg. MetaNetX MNXR4808.
- L-serine → Ammonium + Pyruvate in the cytosol. L-Serine Ammonia-Lyase Ec:4.3.1.17, encoded by (BE84_RS08440 or BE84_RS18310 or BE84_RS15890) and (BE84_RS08440 or BE84_RS15890 or BE84_RS18310). MetaNetX MNXR84190.

Genes: BE84_RS21260, BE84_RS01195, BE84_RS17710, 766158.3.2848_5.peg, 766158.3.2858_7.peg, BE84_RS14425, 766158.3.3511_18.peg, 766158.3.3803.peg, BE84_RS17335, 766158.3.4063.peg, 766158.3.3811.peg, BE84_RS24730, 766158.3.4177_18.peg, BE84_RS16690, BE84_RS16035, 766158.3.4458_1.peg, BE84_RS20645, BE84_RS08440, BE84_RS18310, BE84_RS15890